One subsystem of AGORA2 Hafnia alvei ATCC 51873, a genome-scale metabolic model of Hafnia alvei ATCC 51873, version 2.01: 35 reactions and 45 genes.
Reactions are grouped by the subsystem they have in other AGORA2 strains.

1. 6-phospho-beta-glucosidase, EC 3.2.1.86
   Water + Salicin 6-phosphate -> 2-(Hydroxymethyl)phenol + D-Glucose 6-phosphate  (cytoplasm)
   Genes: g.23113.CDS.4067 or g.23113.CDS.1142

2. alpha-D-Glucose 6-phosphate ketol-isomerase, EC 5.3.1.9
   D-Glucose 6-phosphate <-> beta-D-glucose 6-phosphate  (cytoplasm)
   Genes: g.23113.CDS.3801

3. beta-D-Glucose 6-phosphate ketol-isomerase, EC 5.3.1.9
   beta-D-glucose 6-phosphate <-> D-Fructose 6-phosphate  (cytoplasm)
   Genes: g.23113.CDS.3801

4. Phosphofructokinase, EC 2.7.1.11
   ATP + D-Fructose 6-phosphate -> ADP + D-Fructose 1,6-bisphosphate + proton  (cytoplasm)
   Genes: 1002364.3.2916_22.peg or 1002364.3.3291_23.peg

5. Fructose-Bisphosphate Aldolase, EC 4.1.2.13
   D-Fructose 1,6-bisphosphate <-> Dihydroxyacetone phosphate + Glyceraldehyde 3-phosphate  (cytoplasm)
   Genes: 1002364.3.1061_5.peg or 1002364.3.2425_4.peg

6. Triose-Phosphate Isomerase, EC 5.3.1.1
   Dihydroxyacetone phosphate <-> Glyceraldehyde 3-phosphate  (cytoplasm)
   Genes: 1002364.3.2918_45.peg

7. Glyceraldehyde-3-Phosphate Dehydrogenase, EC 1.2.1.12, 1.2.1.59
   Glyceraldehyde 3-phosphate + Nicotinamide adenine dinucleotide + hydrogenphosphate <-> 3-Phospho-D-glyceroyl phosphate + proton + Nicotinamide adenine dinucleotide - reduced  (cytoplasm)
   Genes: 1002364.3.2389_11.peg

8. Acylphosphatase, EC 3.6.1.7
   3-Phospho-D-glyceroyl phosphate + Water -> 3-Phospho-D-glycerate + proton + hydrogenphosphate  (cytoplasm)
   Genes: g.23113.CDS.3952

9. Phosphoglycerate Kinase, EC 2.7.2.3
   3-Phospho-D-glycerate + ATP <-> 3-Phospho-D-glyceroyl phosphate + ADP  (cytoplasm)
   Genes: 1002364.3.1060_30.peg

10. Phosphoglycerate Mutase, EC 5.4.2.1, 5.4.2.11, 5.4.2.12
   D-Glycerate 2-phosphate <-> 3-Phospho-D-glycerate  (cytoplasm)
   Genes: 1002364.3.1379_33.peg or 1002364.3.2904_34.peg or 1002364.3.4092_33.peg

11. Fructose-Bisphosphatase, EC 3.1.3.11
   D-Fructose 1,6-bisphosphate + Water -> D-Fructose 6-phosphate + hydrogenphosphate  (cytoplasm)
   Genes: 1002364.3.1815_10.peg or 1002364.3.2703_8.peg or 1002364.3.2924_10.peg

12. Glucose-6-Phosphate Isomerase, EC 5.3.1.9
   D-Glucose 6-phosphate <-> D-Fructose 6-phosphate  (cytoplasm)
   Genes: 1002364.3.3419_27.peg

13. phosphoglucomutase, EC 5.4.2.2
   beta D-Glucose 1-phosphate <-> beta-D-glucose 6-phosphate  (cytoplasm)
   Genes: g.23113.CDS.1238 or g.23113.CDS.1238

14. Phosphoglucomutase, EC 5.4.2.2, 5.4.2.5, 5.4.2.8
   D-Glucose 1-phosphate <-> D-Glucose 6-phosphate  (cytoplasm)
   Genes: g.23113.CDS.4084 or g.23113.CDS.1238

15. Salicin 6 phosphate glucohydrolase, EC 3.2.1.86
   Water + Salicin 6-phosphate -> 2-(Hydroxymethyl)phenol + beta-D-glucose 6-phosphate  (cytoplasm)
   Genes: g.23113.CDS.1142 or g.23113.CDS.4067 or g.23113.CDS.4067 or g.23113.CDS.1142

16. Arbutin 6-phosphate glucohydrolase, EC 3.2.1.86
   Arbutin 6-phosphate + Water -> D-Glucose 6-phosphate + Hydroquinone  (cytoplasm)
   Genes: g.23113.CDS.1142 or g.23113.CDS.4067

17. Arbutin 6-phosphate glucohydrolase, EC 3.2.1.86
   Arbutin 6-phosphate + Water -> beta-D-glucose 6-phosphate + Hydroquinone  (cytoplasm)
   Genes: g.23113.CDS.4067 or g.23113.CDS.1142 or g.23113.CDS.1142 or g.23113.CDS.4067

18. alcohol dehydrogenase (ethanol), EC 1.1.1.1, 1.1.1.71
   Ethanol + Nicotinamide adenine dinucleotide <-> Acetaldehyde + proton + Nicotinamide adenine dinucleotide - reduced  (cytoplasm)
   Genes: g.23113.CDS.2738 or g.23113.CDS.3296 or g.23113.CDS.918 or g.23113.CDS.2842 or g.23113.CDS.2738 or g.23113.CDS.3296 or g.23113.CDS.918 or g.23113.CDS.2842

19. Aldehyde Dehydrogenase (Acetaldehyde, NAD), EC 1.2.1.3, 1.2.1.5
   Acetaldehyde + Water + Nicotinamide adenine dinucleotide -> Acetate + 2 proton + Nicotinamide adenine dinucleotide - reduced  (cytoplasm)
   Genes: g.23113.CDS.4185

20. Acetyl Coenzyme A Synthetase, EC 6.2.1.1
   Acetate + ATP + Coenzyme A -> Acetyl-CoA + AMP + Diphosphate  (cytoplasm)
   Genes: 1002364.3.peg.3916

21. pyruvate dehydrogenase (dihydrolipoamide) reversible, EC 2.3.1.12
   S-Acetyldihydrolipoamide + Coenzyme A <-> Acetyl-CoA + dihydrolipoamide  (cytoplasm)
   Genes: g.23113.CDS.3876

22. pyruvate dehydrogenase (dihydrolipoamide dehydrogenase), EC 1.8.1.4
   dihydrolipoamide + Nicotinamide adenine dinucleotide -> proton + lipoamide + Nicotinamide adenine dinucleotide - reduced  (cytoplasm)
   Genes: g.23113.CDS.3754 or g.23113.CDS.2087 or g.23113.CDS.3754

23. Thiamin diphosphate carboxylase
   Acetaldehyde + Thiamine diphosphate <-> Hydroxy ethyl Thiamin diphosphate  (cytoplasm)
   Genes: g.23113.CDS.3447 or g.23113.CDS.3447

24. aldehyde dehydrogenase D glyceraldehyde NAD
   D-Glyceraldehyde + Water + Nicotinamide adenine dinucleotide -> D-glycerate + 2 proton + Nicotinamide adenine dinucleotide - reduced  (cytoplasm)
   Genes: g.23113.CDS.4185

25. 6-phospho-beta-glucosidase, EC 3.2.1.86
   6-Phospho-beta-D-glucosyl-(1,4)-D-glucose + Water -> D-Glucose 6-phosphate + D-glucose  (cytoplasm)
   Genes: g.23113.CDS.4067 or g.23113.CDS.1142 or g.23113.CDS.4067 or g.23113.CDS.1142

26. aldose 1-epimerase (glucose), reversible, EC 5.1.3.3
   beta D-glucose <-> D-glucose  (cytoplasm)
   Genes: g.23113.CDS.4028 or g.23113.CDS.2487 or g.23113.CDS.3964

27. Hexokinase (D-Glucose:ATP), EC 2.7.1.1, 2.7.1.2
   ATP + D-glucose -> ADP + D-Glucose 6-phosphate + proton  (cytoplasm)
   Genes: 1002364.3.peg.3837

28. Enolase, EC 4.2.1.11
   D-Glycerate 2-phosphate <-> Water + Phosphoenolpyruvate  (cytoplasm)
   Genes: 1002364.3.1961_3.peg

29. Pyruvate Kinase, EC 2.7.1.40
   ADP + proton + Phosphoenolpyruvate -> ATP + Pyruvate  (cytoplasm)
   Genes: 1002364.3.2463_36.peg or 1002364.3.642_36.peg

30. L-Lactate Dehydrogenase, EC 1.1.1.27
   L-lactate + Nicotinamide adenine dinucleotide <-> proton + Nicotinamide adenine dinucleotide - reduced + Pyruvate  (cytoplasm)
   Genes: g.23113.CDS.3465 or g.23113.CDS.3465

31. phosphoenolpyruvate synthase, EC 2.7.9.2
   ATP + Water + Pyruvate -> AMP + 2 proton + Phosphoenolpyruvate + hydrogenphosphate  (cytoplasm)
   Genes: g.23113.CDS.991

32. fructose-1-phosphate kinase, EC 2.7.1.56
   ATP + D-Fructose 1-phosphate -> ADP + D-Fructose 1,6-bisphosphate + proton  (cytoplasm)
   Genes: 1002364.3.peg.291

33. glucose-1-phosphate adenylyltransferase, EC 2.7.7.27
   ATP + D-Glucose 1-phosphate + proton -> ADP alpha-D-glucoside(2-) + Diphosphate  (cytoplasm)
   Genes: g.23113.CDS.4240

34. ATPD-glucose 6-phosphotransferase, EC 2.7.1.1
   ATP + beta D-glucose -> ADP + beta-D-glucose 6-phosphate + proton  (cytoplasm)
   Genes: g.23113.CDS.3329

35. Phosphofructokinase, EC 2.7.1.11
   ATP + D-Tagatose 6-phosphate -> ADP + proton + D-Tagatose 1,6-biphosphate  (cytoplasm)
   Genes: g.23113.CDS.572 or g.23113.CDS.2231 or g.23113.CDS.3855

Genes: g.23113.CDS.4067, g.23113.CDS.1142, 1002364.3.peg.3916, g.23113.CDS.3952, g.23113.CDS.2738, g.23113.CDS.3296, g.23113.CDS.918, g.23113.CDS.2842, g.23113.CDS.4185, 1002364.3.1961_3.peg, 1002364.3.1061_5.peg, 1002364.3.2425_4.peg, 1002364.3.1815_10.peg, 1002364.3.2703_8.peg, 1002364.3.2924_10.peg, 1002364.3.peg.291, g.23113.CDS.3801, g.23113.CDS.4028, g.23113.CDS.2487, g.23113.CDS.3964, 1002364.3.2389_11.peg, g.23113.CDS.4240, 1002364.3.peg.3837, g.23113.CDS.3329, g.23113.CDS.3465, g.23113.CDS.3876, g.23113.CDS.3754, g.23113.CDS.2087, 1002364.3.2916_22.peg, 1002364.3.3291_23.peg, g.23113.CDS.572, g.23113.CDS.2231, g.23113.CDS.3855, 1002364.3.3419_27.peg, 1002364.3.1060_30.peg, 1002364.3.1379_33.peg, 1002364.3.2904_34.peg, 1002364.3.4092_33.peg, g.23113.CDS.4084, g.23113.CDS.1238, g.23113.CDS.991, 1002364.3.2463_36.peg, 1002364.3.642_36.peg, g.23113.CDS.3447, 1002364.3.2918_45.peg

Subsystem: Glycolysis/gluconeogenesis